A KEGG organism pathway
Organism: Azospirillum sp. B510 (Prokaryotes > Bacteria > Alphaproteobacteria > Azospirillum)
Projected from a reference pathway through KEGG orthologs, so not all of it need apply to this organism.

Reaction sequence 1
1) UDP-glucose => UDP-glucuronate. UDP-glucose + H2O + 2 NAD+ <=> UDP-glucuronate + 2 NADH + 2 H+ (R00286, EC 1.1.1.22). Catalysed by UDPglucose 6-dehydrogenase: ugd (AZL_d00320).
2) UDP-glucuronate <=> UDP-D-galacturonate (R01385, EC 5.1.3.6). Catalysed by UDP-glucuronate 4-epimerase: AZL_021990.

Further reactions
* L-Gulonate <=> L-Gulono-1,4-lactone. L-Gulono-1,4-lactone + H2O <=> L-Gulonate (R02933, EC 3.1.1.17). Catalysed by gluconolactonase: AZL_a09340, AZL_c03760.
* L-Galactose => L-Galactono-1,4-lactone. L-Galactose + NAD+ <=> L-Galactono-1,4-lactone + NADH + H+ (R07675, EC 1.1.1.122). Catalysed by D-threo-aldose 1-dehydrogenase: AZL_a06360, AZL_a10620.
* D-Glucuronolactone <=> D-Glucarate. D-Glucuronolactone + NAD+ + 2 H2O <=> D-Glucarate + NADH + H+ (R02957, EC 1.2.1.3). Catalysed by aldehyde dehydrogenase (NAD+): AZL_b03600, AZL_b06190, AZL_c03200, AZL_d03890, AZL_e04130.
* D-Glucarate <=> 5-Dehydro-4-deoxy-D-glucarate. D-Glucarate <=> 5-Dehydro-4-deoxy-D-glucarate + H2O (R02752, EC 4.2.1.40). Catalysed by glucarate dehydratase: gudD (AZL_a04700).
* 5-Dehydro-4-deoxy-D-glucarate <=> 2,5-Dioxopentanoate. 5-Dehydro-4-deoxy-D-glucarate <=> 2,5-Dioxopentanoate + H2O + CO2 (R02279, EC 4.2.1.41). Catalysed by 5-dehydro-4-deoxyglucarate dehydratase: AZL_b02790.
* 2,5-Dioxopentanoate <=> 2-Oxoglutarate. 2,5-Dioxopentanoate + NADP+ + H2O <=> 2-Oxoglutarate + NADPH + H+ (R00264, EC 1.2.1.26, 1.2.1.3). Catalysed by aldehyde dehydrogenase (NAD+): AZL_b03600, AZL_b06190, AZL_c03200, AZL_d03890, AZL_e04130; 2,5-dioxopentanoate dehydrogenase: AZL_b02770, AZL_e03620.
* 5-Dehydro-4-deoxy-D-glucarate <=> 2-Hydroxy-3-oxopropanoate + Pyruvate. 5-Dehydro-4-deoxy-D-glucarate <=> Pyruvate + 2-Hydroxy-3-oxopropanoate (R02754, EC 4.1.2.20). Catalysed by 2-dehydro-3-deoxyglucarate aldolase: garL (AZL_a04720).
* 2-Hydroxy-3-oxopropanoate + Pyruvate <=> 2-Dehydro-3-deoxy-D-glucarate (R03277, EC 4.1.2.20). Catalysed by 2-dehydro-3-deoxyglucarate aldolase: garL.
* D-Glucarate <=> 2-Dehydro-3-deoxy-D-glucarate. D-Glucarate <=> 2-Dehydro-3-deoxy-D-glucarate + H2O (R08056, EC 4.2.1.40). Catalysed by glucarate dehydratase: gudD.
* 2-Dehydro-3-deoxy-L-arabinonate <=> 2,5-Dioxopentanoate. 2-Dehydro-3-deoxy-L-arabinonate <=> 2,5-Dioxopentanoate + H2O (R02278, EC 4.2.1.43). Catalysed by 2-keto-3-deoxy-L-arabinonate dehydratase: dapA (AZL_e03630).
* D-Galactarate <=> 5-Dehydro-4-deoxy-D-glucarate. D-Galactarate <=> 5-Dehydro-4-deoxy-D-glucarate + H2O (R05608, EC 4.2.1.42). Catalysed by galactarate dehydratase: garD (AZL_a04710), garD (AZL_b02810); L-talarate/galactarate dehydratase: AZL_c03560.

Compounds on the reference map, across all species
Pyruvate; 2-Oxoglutarate; UDP-glucose; Ascorbate; GDP-mannose; myo-Inositol; UDP-glucuronate; D-Glucuronate; D-Arabinose; D-Xylulose 5-phosphate; L-Arabinose; D-Galacturonate; 2,5-Dioxopentanoate; L-Arabinonate; D-Tagaturonate; UDP-D-galacturonate; 3-Dehydro-L-gulonate; D-Arabinono-1,4-lactone; 5-Dehydro-4-deoxy-D-glucarate; 2-Dehydro-3-deoxy-L-arabinonate; L-Gulonate; D-Glucarate; D-Arabinonate; D-Galactarate; L-Gulono-1,4-lactone; Monodehydroascorbate; L-Ribulose 5-phosphate; L-Arabinono-1,4-lactone; L-Galactono-1,4-lactone; 2-Hydroxy-3-oxopropanoate; Threonate; L-Galactose; GDP-L-galactose; D-Glucuronolactone; beta-D-Glucuronoside; 3-Dehydro-L-threonate; L-xylo-Hexulonolactone; L-Xylulose 5-phosphate; 2-Dehydro-3-deoxy-D-xylonate; 2-Dehydro-3-deoxy-D-glucarate; 1-Phospho-alpha-D-galacturonate; (4R,5S)-4,5,6-Trihydroxy-2,3-dioxohexanoate; D-Glucuronate 1-phosphate; L-Xylonate; L-Lyxonate; Dehydroascorbate; Dehydro-D-arabinono-1,4-lactone; 3-Dehydro-L-gulonate 6-phosphate; L-Gulose; L-Gulose 1-phosphate; GDP-L-gulose; beta-L-Galactose 1-phosphate; L-Galactonate; L-Ascorbate 6-phosphate; D-Galactaro-1,5-lactone; D-Galactaro-1,4-lactone; L-Galactono-1,5-lactone

The pathway described above: Ascorbate and aldarate metabolism - Azospirillum sp. B510
KEGG pathway azl00053
Class: Metabolism > Carbohydrate metabolism

Modules complete in this genome
* UDP-GlcA/GalA biosynthesis, UDP-Glc => UDP-GlcA => UDP-GalA (M00999)

Related pathways
* Citrate cycle (TCA cycle); Pentose and glucuronate interconversions; Fructose and mannose metabolism; Amino sugar and nucleotide sugar metabolism; Glyoxylate and dicarboxylate metabolism
